One subsystem of VYCS01-draft (chinnyy/Gapseq_sponge_MAGs), a genome-scale metabolic model of an organism or community that the file does not name: 4 reactions and 1 gene.

1. ATP:cob(I)yrinic acid-a,c-diamide Cobeta-adenosyltransferase, EC 2.5.1.17
   ATP + Cob(I)yrinate diamide <-> Triphosphate + Adenosyl cobyrinate diamide  (cytosol)
   Genes: contig_1_656906_656376

2. ATP:cobinamide Cobeta-adenosyltransferase, EC 2.5.1.17
   ATP + Cobinamide <-> Triphosphate + Adenosyl cobinamide  (cytosol)
   Genes: contig_1_656906_656376

3. ATP:cob(I)alamin Co-beta-adenosyltransferase, EC 2.5.1.17
   ATP + Cbl <-> Triphosphate + Calomide  (cytosol)
   Genes: contig_1_656906_656376

4. cob(I)alamin adenosyltransferase, EC 2.5.1.17
   H2O + ATP + Cbl -> H+ + Phosphate + PPi + Calomide  (cytosol)
   Genes: contig_1_656906_656376

Subsystem: adenosylcobinamideGDP salvage from cobinamide II